Pentose phosphate pathway in an organism or community that the file does not name
Subsystem of E_siraeum (behzadk/ParaGEM), a genome-scale metabolic model of an organism or community that the file does not name. It holds 9 reactions and 7 genes.
The model file names no subsystems; reactions are grouped by the subsystem or pathway that their identifiers have in BiGG, VMH, KEGG or MetaCyc, so a group may be only a fragment of its pathway.

1. 2-dehydro-3-deoxy-phosphogluconate aldolase (EDA), EC 4.1.2.55
   2-Dehydro-3-deoxy-D-gluconate 6-phosphate -> Glyceraldehyde 3-phosphate + Pyruvate  (cytosol)

2. Transaldolase (TALA), EC 2.2.1.2
   Glyceraldehyde 3-phosphate + Sedoheptulose 7-phosphate <-> D-Erythrose 4-phosphate + D-Fructose 6-phosphate  (cytosol)
   Genes: EDS01343_1

3. Sedoheptulose 1,7-bisphosphate D-glyceraldehyde-3-phosphate-lyase (FBA3), EC 4.1.2.13
   Sedoheptulose 1,7-bisphosphate <-> Dihydroxyacetone phosphate + D-Erythrose 4-phosphate  (cytosol)

4. Transketolase (TKT2), EC 2.2.1.1
   D-Erythrose 4-phosphate + D-Xylulose 5-phosphate <-> D-Fructose 6-phosphate + Glyceraldehyde 3-phosphate  (cytosol)
   Genes: EDS01772_1 and EDS01773_1

5. Transketolase (TKT1), EC 2.2.1.1
   Alpha-D-Ribose 5-phosphate + D-Xylulose 5-phosphate <-> Glyceraldehyde 3-phosphate + Sedoheptulose 7-phosphate  (cytosol)
   Genes: EDS01772_1 and EDS01773_1

6. Phosphofructokinase (s7p) (PFK_3), EC 2.7.1.11
   ATP + Sedoheptulose 7-phosphate -> ADP + H+ + Sedoheptulose 1,7-bisphosphate  (cytosol)
   Genes: EDS00947_1

7. Glucose 6 phosphate isomerase (G6PI), EC 5.3.1.9
   D-Glucose 6-phosphate <-> Beta D glucose 6 phosphate  (cytosol)
   Genes: EDS01981_1

8. Ribose-5-phosphate isomerase (RPI), EC 5.3.1.6
   Alpha-D-Ribose 5-phosphate <-> D-Ribulose 5-phosphate  (cytosol)
   Genes: EDS01455_1

9. Ribulose 5-phosphate 3-epimerase (RPE), EC 5.1.3.1
   D-Ribulose 5-phosphate <-> D-Xylulose 5-phosphate  (cytosol)
   Genes: EDS00485_1